reduced_model_S16 (LewisLabUCSD/iCHO3K): TRANSPORT, EXTRACELLULAR (part 5 of 6)
Organism: an organism or community that the file does not name
995 reactions and 226 genes.

679. Amino Acid-Polyamine-Organocation (APC) TCDB:2.A.3.8.1
   l-homoserine [cytosol] + l-proline [extracellular space] ⇌ l-proline [cytosol] + l-homoserine [extracellular space]
   Genes: Slc7a5 and Slc3a2

680. Amino Acid-Polyamine-Organocation (APC) TCDB:2.A.3.8.1
   l-homoserine [cytosol] + l-valine [extracellular space] ⇌ l-valine [cytosol] + l-homoserine [extracellular space]
   Genes: Slc7a5 and Slc3a2

681. Amino Acid-Polyamine-Organocation (APC) TCDB:2.A.3.8.1
   l-homoserine [cytosol] + l-threonine [extracellular space] ⇌ l-threonine [cytosol] + l-homoserine [extracellular space]
   Genes: Slc7a5 and Slc3a2

682. Y+LAT2 Utilized transport
   l-serine [cytosol] + sodium [extracellular space] + l-homoserine [extracellular space] → l-homoserine [cytosol] + sodium [cytosol] + l-serine [extracellular space]
   Genes: Slc7a6 and Slc3a2

683. Y+LAT2 Utilized transport
   l-homoserine [cytosol] + sodium [extracellular space] + l-serine [extracellular space] → l-serine [cytosol] + sodium [cytosol] + l-homoserine [extracellular space]
   Genes: Slc7a6 and Slc3a2

684. Y+LAT2 Utilized transport
   l-methionine [cytosol] + sodium [extracellular space] + l-homoserine [extracellular space] → l-homoserine [cytosol] + sodium [cytosol] + l-methionine [extracellular space]
   Genes: Slc7a6 and Slc3a2

685. Y+LAT2 Utilized transport
   l-homoserine [cytosol] + sodium [extracellular space] + l-methionine [extracellular space] → l-methionine [cytosol] + sodium [cytosol] + l-homoserine [extracellular space]
   Genes: Slc7a6 and Slc3a2

686. Y+LAT2 Utilized transport
   l-tryptophan [cytosol] + sodium [extracellular space] + l-homoserine [extracellular space] → l-homoserine [cytosol] + sodium [cytosol] + l-tryptophan [extracellular space]
   Genes: Slc7a6 and Slc3a2

687. Y+LAT2 Utilized transport
   l-homoserine [cytosol] + sodium [extracellular space] + l-tryptophan [extracellular space] → l-tryptophan [cytosol] + sodium [cytosol] + l-homoserine [extracellular space]
   Genes: Slc7a6 and Slc3a2

688. Y+LAT2 Utilized transport
   l-phenylalanine [cytosol] + sodium [extracellular space] + l-homoserine [extracellular space] → l-homoserine [cytosol] + sodium [cytosol] + l-phenylalanine [extracellular space]
   Genes: Slc7a6 and Slc3a2

689. Y+LAT2 Utilized transport
   l-homoserine [cytosol] + sodium [extracellular space] + l-phenylalanine [extracellular space] → l-phenylalanine [cytosol] + sodium [cytosol] + l-homoserine [extracellular space]
   Genes: Slc7a6 and Slc3a2

690. Y+LAT2 Utilized transport
   l-tyrosine [cytosol] + sodium [extracellular space] + l-homoserine [extracellular space] → l-homoserine [cytosol] + sodium [cytosol] + l-tyrosine [extracellular space]
   Genes: Slc7a6 and Slc3a2

691. Y+LAT2 Utilized transport
   l-homoserine [cytosol] + sodium [extracellular space] + l-tyrosine [extracellular space] → l-tyrosine [cytosol] + sodium [cytosol] + l-homoserine [extracellular space]
   Genes: Slc7a6 and Slc3a2

692. Y+LAT2 Utilized transport
   l-leucine [cytosol] + sodium [extracellular space] + l-homoserine [extracellular space] → l-homoserine [cytosol] + l-leucine [extracellular space] + sodium [cytosol]
   Genes: Slc7a6 and Slc3a2

693. Y+LAT2 Utilized transport
   l-homoserine [cytosol] + l-leucine [extracellular space] + sodium [extracellular space] → l-leucine [cytosol] + sodium [cytosol] + l-homoserine [extracellular space]
   Genes: Slc7a6 and Slc3a2

694. Y+LAT2 Utilized transport
   l-proline [cytosol] + sodium [extracellular space] + l-homoserine [extracellular space] → l-homoserine [cytosol] + sodium [cytosol] + l-proline [extracellular space]
   Genes: Slc7a6 and Slc3a2

695. Y+LAT2 Utilized transport
   l-homoserine [cytosol] + sodium [extracellular space] + l-proline [extracellular space] → l-proline [cytosol] + sodium [cytosol] + l-homoserine [extracellular space]
   Genes: Slc7a6 and Slc3a2

696. Y+LAT2 Utilized transport
   l-valine [cytosol] + sodium [extracellular space] + l-homoserine [extracellular space] → l-homoserine [cytosol] + sodium [cytosol] + l-valine [extracellular space]
   Genes: Slc7a6 and Slc3a2

697. Y+LAT2 Utilized transport
   l-homoserine [cytosol] + sodium [extracellular space] + l-valine [extracellular space] → l-valine [cytosol] + sodium [cytosol] + l-homoserine [extracellular space]
   Genes: Slc7a6 and Slc3a2

698. Y+LAT2 Utilized transport
   l-threonine [cytosol] + sodium [extracellular space] + l-homoserine [extracellular space] → l-homoserine [cytosol] + sodium [cytosol] + l-threonine [extracellular space]
   Genes: Slc7a6 and Slc3a2

699. Y+LAT2 Utilized transport
   l-homoserine [cytosol] + sodium [extracellular space] + l-threonine [extracellular space] → l-threonine [cytosol] + sodium [cytosol] + l-homoserine [extracellular space]
   Genes: Slc7a6 and Slc3a2

700. Y+LAT2 Utilized transport
   l-isoleucine [cytosol] + sodium [extracellular space] + l-homoserine [extracellular space] → l-homoserine [cytosol] + sodium [cytosol] + l-isoleucine [extracellular space]
   Genes: Slc7a6 and Slc3a2

701. Y+LAT2 Utilized transport
   l-homoserine [cytosol] + sodium [extracellular space] + l-isoleucine [extracellular space] → l-isoleucine [cytosol] + sodium [cytosol] + l-homoserine [extracellular space]
   Genes: Slc7a6 and Slc3a2

702. Y+LAT2 Utilized transport
   l-lysinium(1+) [cytosol] + sodium [extracellular space] + l-homoserine [extracellular space] → l-homoserine [cytosol] + sodium [cytosol] + l-lysinium(1+) [extracellular space]
   Genes: Slc7a6 and Slc3a2

703. Amino Acid-Polyamine-Organocation (APC) TCDB:2.A.3.8.15
   l-homoserine [cytosol] + l-lysinium(1+) [extracellular space] → l-lysinium(1+) [cytosol] + l-homoserine [extracellular space]
   Genes: (Slc7a6 or Slc7a9) and Slc3a2

704. Y+LAT2 Utilized transport
   ornithine [cytosol] + sodium [extracellular space] + l-homoserine [extracellular space] → ornithine [extracellular space] + l-homoserine [cytosol] + sodium [cytosol]
   Genes: Slc7a6 and Slc3a2

705. Amino Acid-Polyamine-Organocation (APC) TCDB:2.A.3.8.15
   l-homoserine [cytosol] + l-argininium(1+) [extracellular space] → l-argininium(1+) [cytosol] + l-homoserine [extracellular space]
   Genes: (Slc7a6 or Slc7a9) and Slc3a2

706. Y+LAT2 Utilized transport
   l-histidine [cytosol] + sodium [extracellular space] + l-homoserine [extracellular space] → l-homoserine [cytosol] + sodium [cytosol] + l-histidine [extracellular space]
   Genes: Slc7a6 and Slc3a2

707. Amino Acid-Polyamine-Organocation (APC) TCDB:2.A.3.8.15
   l-methionine [cytosol] + l-histidine [extracellular space] → l-histidine [cytosol] + l-methionine [extracellular space]
   Genes: (Slc7a6 or Slc7a9) and Slc3a2

708. Y+LAT2 Utilized transport
   l-histidine [cytosol] + sodium [extracellular space] + l-alanine [extracellular space] → l-alanine [cytosol] + sodium [cytosol] + l-histidine [extracellular space]
   Genes: Slc7a6 and Slc3a2

709. Amino Acid-Polyamine-Organocation (APC) TCDB:2.A.3.8.15
   l-tryptophan [cytosol] + l-histidine [extracellular space] → l-histidine [cytosol] + l-tryptophan [extracellular space]
   Genes: (Slc7a6 or Slc7a9) and Slc3a2

710. Y+LAT2 Utilized transport
   l-histidine [cytosol] + sodium [extracellular space] + l-serine [extracellular space] → l-serine [cytosol] + sodium [cytosol] + l-histidine [extracellular space]
   Genes: Slc7a6 and Slc3a2

711. Amino Acid-Polyamine-Organocation (APC) TCDB:2.A.3.8.15
   l-tyrosine [cytosol] + l-histidine [extracellular space] → l-histidine [cytosol] + l-tyrosine [extracellular space]
   Genes: (Slc7a6 or Slc7a9) and Slc3a2

712. Y+LAT2 Utilized transport
   l-histidine [cytosol] + sodium [extracellular space] + l-methionine [extracellular space] → l-methionine [cytosol] + sodium [cytosol] + l-histidine [extracellular space]
   Genes: Slc7a6 and Slc3a2

713. Amino Acid-Polyamine-Organocation (APC) TCDB:2.A.3.8.15
   l-leucine [cytosol] + l-histidine [extracellular space] → l-histidine [cytosol] + l-leucine [extracellular space]
   Genes: (Slc7a6 or Slc7a9) and Slc3a2

714. Y+LAT2 Utilized transport
   l-histidine [cytosol] + sodium [extracellular space] + l-tryptophan [extracellular space] → l-tryptophan [cytosol] + sodium [cytosol] + l-histidine [extracellular space]
   Genes: Slc7a6 and Slc3a2

715. Amino Acid-Polyamine-Organocation (APC) TCDB:2.A.3.8.15
   l-proline [cytosol] + l-histidine [extracellular space] → l-histidine [cytosol] + l-proline [extracellular space]
   Genes: (Slc7a6 or Slc7a9) and Slc3a2

716. Y+LAT2 Utilized transport
   l-histidine [cytosol] + sodium [extracellular space] + l-phenylalanine [extracellular space] → l-phenylalanine [cytosol] + sodium [cytosol] + l-histidine [extracellular space]
   Genes: Slc7a6 and Slc3a2

717. Amino Acid-Polyamine-Organocation (APC) TCDB:2.A.3.8.15
   l-valine [cytosol] + l-histidine [extracellular space] → l-histidine [cytosol] + l-valine [extracellular space]
   Genes: (Slc7a6 or Slc7a9) and Slc3a2

718. Y+LAT2 Utilized transport
   l-histidine [cytosol] + sodium [extracellular space] + l-tyrosine [extracellular space] → l-tyrosine [cytosol] + sodium [cytosol] + l-histidine [extracellular space]
   Genes: Slc7a6 and Slc3a2

719. Amino Acid-Polyamine-Organocation (APC) TCDB:2.A.3.8.15
   l-threonine [cytosol] + l-histidine [extracellular space] → l-histidine [cytosol] + l-threonine [extracellular space]
   Genes: (Slc7a6 or Slc7a9) and Slc3a2

720. Y+LAT2 Utilized transport
   l-histidine [cytosol] + l-leucine [extracellular space] + sodium [extracellular space] → l-leucine [cytosol] + sodium [cytosol] + l-histidine [extracellular space]
   Genes: Slc7a6 and Slc3a2

721. Amino Acid-Polyamine-Organocation (APC) TCDB:2.A.3.8.15
   l-homoserine [cytosol] + l-histidine [extracellular space] → l-histidine [cytosol] + l-homoserine [extracellular space]
   Genes: (Slc7a6 or Slc7a9) and Slc3a2

722. Y+LAT2 Utilized transport
   l-histidine [cytosol] + sodium [extracellular space] + l-proline [extracellular space] → l-proline [cytosol] + sodium [cytosol] + l-histidine [extracellular space]
   Genes: Slc7a6 and Slc3a2

723. Amino Acid-Polyamine-Organocation (APC) TCDB:2.A.3.8.15
   l-isoleucine [cytosol] + l-histidine [extracellular space] → l-histidine [cytosol] + l-isoleucine [extracellular space]
   Genes: (Slc7a6 or Slc7a9) and Slc3a2

724. Y+LAT2 Utilized transport
   l-histidine [cytosol] + sodium [extracellular space] + l-valine [extracellular space] → l-valine [cytosol] + sodium [cytosol] + l-histidine [extracellular space]
   Genes: Slc7a6 and Slc3a2

725. transport of L-Valine by LAT1 in association with 4F2hc, across the apical surface of the memebranes and Amino Acid-Polyamine-Organocation (APC) TCDB:2.A.3.8.1
   l-leucine [cytosol] + l-valine [extracellular space] ⇌ l-valine [cytosol] + l-leucine [extracellular space]
   Genes: Slc7a5 and Slc3a2

726. L-leucine transport in via sodium symport
   l-leucine [extracellular space] + sodium [extracellular space] → l-leucine [cytosol] + sodium [cytosol]
   Genes: Slc38a2

727. L-leucine transport in via sodium symport - reversible
   l-leucine [extracellular space] + sodium [extracellular space] ⇌ l-leucine [cytosol] + sodium [cytosol]
   Genes: Slc6a15 or Slc6a17 or (Slc6a19 and Cltrn) or (Slc6a19 and Ace2)

728. Amino Acid-Polyamine-Organocation (APC) TCDB:2.A.3.8.1
   l-leucine [cytosol] + l-serine [extracellular space] ⇌ l-serine [cytosol] + l-leucine [extracellular space]
   Genes: Slc7a5

729. Amino Acid-Polyamine-Organocation (APC) TCDB:2.A.3.8.1
   l-leucine [cytosol] + l-tryptophan [extracellular space] ⇌ l-tryptophan [cytosol] + l-leucine [extracellular space]
   Genes: Slc7a5

730. Amino Acid-Polyamine-Organocation (Apc) Tcdb:2.A.3.8.1
   l-leucine [cytosol] + l-phenylalanine [extracellular space] ⇌ l-phenylalanine [cytosol] + l-leucine [extracellular space]
   Genes: Slc7a5

731. Amino Acid-Polyamine-Organocation (APC) TCDB:2.A.3.8.1
   l-leucine [cytosol] + l-tyrosine [extracellular space] ⇌ l-tyrosine [cytosol] + l-leucine [extracellular space]
   Genes: Slc7a5

732. Amino Acid-Polyamine-Organocation (APC) TCDB:2.A.3.8.1
   l-proline [cytosol] + l-leucine [extracellular space] ⇌ l-leucine [cytosol] + l-proline [extracellular space]
   Genes: Slc7a5 and Slc3a2

733. Amino Acid-Polyamine-Organocation (Apc) Tcdb:2.A.3.8.1
   l-valine [cytosol] + l-leucine [extracellular space] ⇌ l-leucine [cytosol] + l-valine [extracellular space]
   Genes: Slc7a5

734. Amino Acid-Polyamine-Organocation (APC) TCDB:2.A.3.8.1
   l-threonine [cytosol] + l-leucine [extracellular space] ⇌ l-leucine [cytosol] + l-threonine [extracellular space]
   Genes: Slc7a5 and Slc3a2

735. Y+LAT2 Utilized transport
   l-leucine [cytosol] + sodium [extracellular space] + l-serine [extracellular space] → l-serine [cytosol] + l-leucine [extracellular space] + sodium [cytosol]
   Genes: Slc7a6 and Slc3a2

736. Y+LAT2 Utilized transport
   l-serine [cytosol] + l-leucine [extracellular space] + sodium [extracellular space] → l-leucine [cytosol] + sodium [cytosol] + l-serine [extracellular space]
   Genes: Slc7a6 and Slc3a2

737. Y+LAT2 Utilized transport
   l-leucine [cytosol] + sodium [extracellular space] + l-methionine [extracellular space] → l-methionine [cytosol] + l-leucine [extracellular space] + sodium [cytosol]
   Genes: Slc7a6 and Slc3a2

738. Y+LAT2 Utilized transport
   l-methionine [cytosol] + l-leucine [extracellular space] + sodium [extracellular space] → l-leucine [cytosol] + sodium [cytosol] + l-methionine [extracellular space]
   Genes: Slc7a6 and Slc3a2

739. Y+LAT2 Utilized transport
   l-leucine [cytosol] + sodium [extracellular space] + l-tryptophan [extracellular space] → l-tryptophan [cytosol] + l-leucine [extracellular space] + sodium [cytosol]
   Genes: Slc7a6 and Slc3a2

740. Y+LAT2 Utilized transport
   l-tryptophan [cytosol] + l-leucine [extracellular space] + sodium [extracellular space] → l-leucine [cytosol] + sodium [cytosol] + l-tryptophan [extracellular space]
   Genes: Slc7a6 and Slc3a2

741. Y+LAT2 Utilized transport
   l-leucine [cytosol] + sodium [extracellular space] + l-phenylalanine [extracellular space] → l-phenylalanine [cytosol] + l-leucine [extracellular space] + sodium [cytosol]
   Genes: Slc7a6 and Slc3a2

742. Y+LAT2 Utilized transport
   l-phenylalanine [cytosol] + l-leucine [extracellular space] + sodium [extracellular space] → l-leucine [cytosol] + sodium [cytosol] + l-phenylalanine [extracellular space]
   Genes: Slc7a6 and Slc3a2

743. Y+LAT2 Utilized transport
   l-leucine [cytosol] + sodium [extracellular space] + l-tyrosine [extracellular space] → l-tyrosine [cytosol] + l-leucine [extracellular space] + sodium [cytosol]
   Genes: Slc7a6 and Slc3a2

744. Y+LAT2 Utilized transport
   l-tyrosine [cytosol] + l-leucine [extracellular space] + sodium [extracellular space] → l-leucine [cytosol] + sodium [cytosol] + l-tyrosine [extracellular space]
   Genes: Slc7a6 and Slc3a2

745. Y+LAT2 Utilized transport
   l-leucine [cytosol] + sodium [extracellular space] + l-proline [extracellular space] → l-proline [cytosol] + l-leucine [extracellular space] + sodium [cytosol]
   Genes: Slc7a6 and Slc3a2

746. Y+LAT2 Utilized transport
   l-proline [cytosol] + l-leucine [extracellular space] + sodium [extracellular space] → l-leucine [cytosol] + sodium [cytosol] + l-proline [extracellular space]
   Genes: Slc7a6 and Slc3a2

747. Y+LAT2 Utilized transport
   l-leucine [cytosol] + sodium [extracellular space] + l-valine [extracellular space] → l-valine [cytosol] + l-leucine [extracellular space] + sodium [cytosol]
   Genes: Slc7a6 and Slc3a2

748. Y+LAT2 Utilized transport
   l-valine [cytosol] + l-leucine [extracellular space] + sodium [extracellular space] → l-leucine [cytosol] + sodium [cytosol] + l-valine [extracellular space]
   Genes: Slc7a6 and Slc3a2

749. Y+LAT2 Utilized transport
   l-leucine [cytosol] + sodium [extracellular space] + l-threonine [extracellular space] → l-threonine [cytosol] + l-leucine [extracellular space] + sodium [cytosol]
   Genes: Slc7a6 and Slc3a2

750. Y+LAT2 Utilized transport
   l-threonine [cytosol] + l-leucine [extracellular space] + sodium [extracellular space] → l-leucine [cytosol] + sodium [cytosol] + l-threonine [extracellular space]
   Genes: Slc7a6 and Slc3a2

751. Y+LAT2 Utilized transport
   l-leucine [cytosol] + sodium [extracellular space] + l-isoleucine [extracellular space] → l-isoleucine [cytosol] + l-leucine [extracellular space] + sodium [cytosol]
   Genes: Slc7a6 and Slc3a2

752. Y+LAT2 Utilized transport
   l-isoleucine [cytosol] + sodium [extracellular space] + l-serine [extracellular space] → l-serine [cytosol] + sodium [cytosol] + l-isoleucine [extracellular space]
   Genes: Slc7a6 and Slc3a2

753. Y+LAT2 Utilized transport
   l-serine [cytosol] + sodium [extracellular space] + l-isoleucine [extracellular space] → l-isoleucine [cytosol] + sodium [cytosol] + l-serine [extracellular space]
   Genes: Slc7a6 and Slc3a2

754. Y+LAT2 Utilized transport
   l-isoleucine [cytosol] + sodium [extracellular space] + l-methionine [extracellular space] → l-methionine [cytosol] + sodium [cytosol] + l-isoleucine [extracellular space]
   Genes: Slc7a6 and Slc3a2

755. Y+LAT2 Utilized transport
   l-methionine [cytosol] + sodium [extracellular space] + l-isoleucine [extracellular space] → l-isoleucine [cytosol] + sodium [cytosol] + l-methionine [extracellular space]
   Genes: Slc7a6 and Slc3a2

756. Y+LAT2 Utilized transport
   l-isoleucine [cytosol] + sodium [extracellular space] + l-tryptophan [extracellular space] → l-tryptophan [cytosol] + sodium [cytosol] + l-isoleucine [extracellular space]
   Genes: Slc7a6 and Slc3a2

757. Y+LAT2 Utilized transport
   l-tryptophan [cytosol] + sodium [extracellular space] + l-isoleucine [extracellular space] → l-isoleucine [cytosol] + sodium [cytosol] + l-tryptophan [extracellular space]
   Genes: Slc7a6 and Slc3a2

758. Y+LAT2 Utilized transport
   l-isoleucine [cytosol] + sodium [extracellular space] + l-phenylalanine [extracellular space] → l-phenylalanine [cytosol] + sodium [cytosol] + l-isoleucine [extracellular space]
   Genes: Slc7a6 and Slc3a2

759. Y+LAT2 Utilized transport
   l-phenylalanine [cytosol] + sodium [extracellular space] + l-isoleucine [extracellular space] → l-isoleucine [cytosol] + sodium [cytosol] + l-phenylalanine [extracellular space]
   Genes: Slc7a6 and Slc3a2

760. Y+LAT2 Utilized transport
   l-isoleucine [cytosol] + sodium [extracellular space] + l-tyrosine [extracellular space] → l-tyrosine [cytosol] + sodium [cytosol] + l-isoleucine [extracellular space]
   Genes: Slc7a6 and Slc3a2

761. Y+LAT2 Utilized transport
   l-tyrosine [cytosol] + sodium [extracellular space] + l-isoleucine [extracellular space] → l-isoleucine [cytosol] + sodium [cytosol] + l-tyrosine [extracellular space]
   Genes: Slc7a6 and Slc3a2

762. Y+LAT2 Utilized transport
   l-isoleucine [cytosol] + l-leucine [extracellular space] + sodium [extracellular space] → l-leucine [cytosol] + sodium [cytosol] + l-isoleucine [extracellular space]
   Genes: Slc7a6 and Slc3a2

763. Y+LAT2 Utilized transport
   l-proline [cytosol] + sodium [extracellular space] + l-isoleucine [extracellular space] → l-isoleucine [cytosol] + sodium [cytosol] + l-proline [extracellular space]
   Genes: Slc7a6 and Slc3a2

764. Y+LAT2 Utilized transport
   l-isoleucine [cytosol] + sodium [extracellular space] + l-proline [extracellular space] → l-proline [cytosol] + sodium [cytosol] + l-isoleucine [extracellular space]
   Genes: Slc7a6 and Slc3a2

765. Y+LAT2 Utilized transport
   l-valine [cytosol] + sodium [extracellular space] + l-isoleucine [extracellular space] → l-isoleucine [cytosol] + sodium [cytosol] + l-valine [extracellular space]
   Genes: Slc7a6 and Slc3a2

766. Y+LAT2 Utilized transport
   l-isoleucine [cytosol] + sodium [extracellular space] + l-valine [extracellular space] → l-valine [cytosol] + sodium [cytosol] + l-isoleucine [extracellular space]
   Genes: Slc7a6 and Slc3a2

767. Y+LAT2 Utilized transport
   l-threonine [cytosol] + sodium [extracellular space] + l-isoleucine [extracellular space] → l-isoleucine [cytosol] + sodium [cytosol] + l-threonine [extracellular space]
   Genes: Slc7a6 and Slc3a2

768. Y+LAT2 Utilized transport
   l-isoleucine [cytosol] + sodium [extracellular space] + l-threonine [extracellular space] → l-threonine [cytosol] + sodium [cytosol] + l-isoleucine [extracellular space]
   Genes: Slc7a6 and Slc3a2

769. Y+LAT2 Utilized transport
   l-lysinium(1+) [cytosol] + sodium [extracellular space] + l-isoleucine [extracellular space] → l-isoleucine [cytosol] + sodium [cytosol] + l-lysinium(1+) [extracellular space]
   Genes: Slc7a6 and Slc3a2

770. Amino Acid-Polyamine-Organocation (APC) TCDB:2.A.3.8.15
   l-isoleucine [cytosol] + l-lysinium(1+) [extracellular space] → l-lysinium(1+) [cytosol] + l-isoleucine [extracellular space]
   Genes: (Slc7a6 or Slc7a9) and Slc3a2

771. Y+LAT2 Utilized transport
   ornithine [cytosol] + sodium [extracellular space] + l-isoleucine [extracellular space] → ornithine [extracellular space] + l-isoleucine [cytosol] + sodium [cytosol]
   Genes: Slc7a6 and Slc3a2

772. Amino Acid-Polyamine-Organocation (APC) TCDB:2.A.3.8.15
   l-isoleucine [cytosol] + l-argininium(1+) [extracellular space] → l-argininium(1+) [cytosol] + l-isoleucine [extracellular space]
   Genes: (Slc7a6 or Slc7a9) and Slc3a2

773. Y+LAT2 Utilized transport
   l-histidine [cytosol] + sodium [extracellular space] + l-isoleucine [extracellular space] → l-isoleucine [cytosol] + sodium [cytosol] + l-histidine [extracellular space]
   Genes: Slc7a6 and Slc3a2

774. Amino Acid-Polyamine-Organocation (APC) TCDB:2.A.3.8.15
   ornithine [extracellular space] + l-isoleucine [cytosol] → ornithine [cytosol] + l-isoleucine [extracellular space]
   Genes: (Slc7a6 or Slc7a9) and Slc3a2

775. Y+LAT2 Utilized transport
   l-citrulline [cytosol] + sodium [extracellular space] + l-isoleucine [extracellular space] → l-isoleucine [cytosol] + sodium [cytosol] + l-citrulline [extracellular space]
   Genes: Slc7a6 and Slc3a2

776. Y+LAT2 Utilized transport
   ornithine [cytosol] + glycine [extracellular space] + sodium [extracellular space] → ornithine [extracellular space] + glycine [cytosol] + sodium [cytosol]
   Genes: Slc7a6 and Slc3a2

777. Amino Acid-Polyamine-Organocation (APC) TCDB:2.A.3.8.15
   ornithine [extracellular space] + l-serine [cytosol] → ornithine [cytosol] + l-serine [extracellular space]
   Genes: (Slc7a6 or Slc7a9) and Slc3a2

778. Y+LAT2 Utilized transport
   ornithine [cytosol] + sodium [extracellular space] + l-serine [extracellular space] → ornithine [extracellular space] + l-serine [cytosol] + sodium [cytosol]
   Genes: Slc7a6 and Slc3a2

779. Amino Acid-Polyamine-Organocation (APC) TCDB:2.A.3.8.15
   ornithine [extracellular space] + l-methionine [cytosol] → ornithine [cytosol] + l-methionine [extracellular space]
   Genes: (Slc7a6 or Slc7a9) and Slc3a2

780. L-methionine transport in via sodium symport
   sodium [extracellular space] + l-methionine [extracellular space] → l-methionine [cytosol] + sodium [cytosol]
   Genes: Slc38a1 or Slc38a2 or Slc38a4

781. L-methionine transport in via sodium symport, reversible
   sodium [extracellular space] + l-methionine [extracellular space] ⇌ l-methionine [cytosol] + sodium [cytosol]
   Genes: Slc6a15 or (Slc6a19 and Cltrn) or (Slc6a19 and Ace2)

782. L-methionine transport via diffusion (extracellular to cytosol)
   l-methionine [extracellular space] ⇌ l-methionine [cytosol]
   Genes: Slc43a1 or Slc43a2

783. Amino Acid-Polyamine-Organocation (APC) TCDB:2.A.3.8.1
   l-methionine [cytosol] + l-serine [extracellular space] ⇌ l-serine [cytosol] + l-methionine [extracellular space]
   Genes: Slc7a5

784. Amino Acid-Polyamine-Organocation (APC) TCDB:2.A.3.8.1
   l-tryptophan [cytosol] + l-methionine [extracellular space] ⇌ l-methionine [cytosol] + l-tryptophan [extracellular space]
   Genes: Slc7a5

785. Amino Acid-Polyamine-Organocation (APC) TCDB:2.A.3.8.1
   l-tyrosine [cytosol] + l-methionine [extracellular space] ⇌ l-methionine [cytosol] + l-tyrosine [extracellular space]
   Genes: Slc7a5

786. Amino Acid-Polyamine-Organocation (APC) TCDB:2.A.3.8.1
   l-proline [cytosol] + l-methionine [extracellular space] ⇌ l-methionine [cytosol] + l-proline [extracellular space]
   Genes: Slc7a5

787. Amino Acid-Polyamine-Organocation (APC) TCDB:2.A.3.8.1
   l-valine [cytosol] + l-methionine [extracellular space] ⇌ l-methionine [cytosol] + l-valine [extracellular space]
   Genes: Slc7a5

788. Amino Acid-Polyamine-Organocation (APC) TCDB:2.A.3.8.1
   l-threonine [cytosol] + l-methionine [extracellular space] ⇌ l-methionine [cytosol] + l-threonine [extracellular space]
   Genes: Slc7a5

789. Y+LAT2 Utilized transport
   l-methionine [cytosol] + sodium [extracellular space] + l-serine [extracellular space] → l-serine [cytosol] + sodium [cytosol] + l-methionine [extracellular space]
   Genes: Slc7a6 and Slc3a2

790. Y+LAT2 Utilized transport
   l-serine [cytosol] + sodium [extracellular space] + l-methionine [extracellular space] → l-methionine [cytosol] + sodium [cytosol] + l-serine [extracellular space]
   Genes: Slc7a6 and Slc3a2

791. Y+LAT2 Utilized transport
   l-methionine [cytosol] + sodium [extracellular space] + l-tryptophan [extracellular space] → l-tryptophan [cytosol] + sodium [cytosol] + l-methionine [extracellular space]
   Genes: Slc7a6 and Slc3a2

792. Y+LAT2 Utilized transport
   l-tryptophan [cytosol] + sodium [extracellular space] + l-methionine [extracellular space] → l-methionine [cytosol] + sodium [cytosol] + l-tryptophan [extracellular space]
   Genes: Slc7a6 and Slc3a2

793. Y+LAT2 Utilized transport
   l-methionine [cytosol] + sodium [extracellular space] + l-phenylalanine [extracellular space] → l-phenylalanine [cytosol] + sodium [cytosol] + l-methionine [extracellular space]
   Genes: Slc7a6 and Slc3a2

794. Y+LAT2 Utilized transport
   l-phenylalanine [cytosol] + sodium [extracellular space] + l-methionine [extracellular space] → l-methionine [cytosol] + sodium [cytosol] + l-phenylalanine [extracellular space]
   Genes: Slc7a6 and Slc3a2

795. Y+LAT2 Utilized transport
   l-methionine [cytosol] + sodium [extracellular space] + l-tyrosine [extracellular space] → l-tyrosine [cytosol] + sodium [cytosol] + l-methionine [extracellular space]
   Genes: Slc7a6 and Slc3a2

796. Y+LAT2 Utilized transport
   l-tyrosine [cytosol] + sodium [extracellular space] + l-methionine [extracellular space] → l-methionine [cytosol] + sodium [cytosol] + l-tyrosine [extracellular space]
   Genes: Slc7a6 and Slc3a2

797. Y+LAT2 Utilized transport
   l-methionine [cytosol] + sodium [extracellular space] + l-proline [extracellular space] → l-proline [cytosol] + sodium [cytosol] + l-methionine [extracellular space]
   Genes: Slc7a6 and Slc3a2

798. Y+LAT2 Utilized transport
   l-proline [cytosol] + sodium [extracellular space] + l-methionine [extracellular space] → l-methionine [cytosol] + sodium [cytosol] + l-proline [extracellular space]
   Genes: Slc7a6 and Slc3a2

799. Y+LAT2 Utilized transport
   l-methionine [cytosol] + sodium [extracellular space] + l-valine [extracellular space] → l-valine [cytosol] + sodium [cytosol] + l-methionine [extracellular space]
   Genes: Slc7a6 and Slc3a2

800. Y+LAT2 Utilized transport
   l-valine [cytosol] + sodium [extracellular space] + l-methionine [extracellular space] → l-methionine [cytosol] + sodium [cytosol] + l-valine [extracellular space]
   Genes: Slc7a6 and Slc3a2

801. Y+LAT2 Utilized transport
   l-methionine [cytosol] + sodium [extracellular space] + l-threonine [extracellular space] → l-threonine [cytosol] + sodium [cytosol] + l-methionine [extracellular space]
   Genes: Slc7a6 and Slc3a2

802. Y+LAT2 Utilized transport
   l-threonine [cytosol] + sodium [extracellular space] + l-methionine [extracellular space] → l-methionine [cytosol] + sodium [cytosol] + l-threonine [extracellular space]
   Genes: Slc7a6 and Slc3a2

803. transport of L-Threonine into the cell and efflux of L-Phenylalanine out of the cell by LAT2 on the basolateral surfaces of kidney and intestine and Amino Acid-Polyamine-Organocation (APC) TCDB:2.A.3.8.1
   l-phenylalanine [cytosol] + l-threonine [extracellular space] ⇌ l-threonine [cytosol] + l-phenylalanine [extracellular space]
   Genes: Slc7a8 and Slc3a2

804. L-phenylalanine transport in via sodium symport
   sodium [extracellular space] + l-phenylalanine [extracellular space] → l-phenylalanine [cytosol] + sodium [cytosol]
   Genes: Slc38a2

805. L-phenylalanine transport in via sodium symport - reversible
   sodium [extracellular space] + l-phenylalanine [extracellular space] ⇌ l-phenylalanine [cytosol] + sodium [cytosol]
   Genes: Slc6a15 or (Slc6a19 and Cltrn) or (Slc6a19 and Ace2)

806. Amino Acid-Polyamine-Organocation (Apc) Tcdb:2.A.3.8.1
   l-tyrosine [cytosol] + l-phenylalanine [extracellular space] ⇌ l-phenylalanine [cytosol] + l-tyrosine [extracellular space]
   Genes: Slc7a5

807. Amino Acid-Polyamine-Organocation (APC) TCDB:2.A.3.8.1
   l-proline [cytosol] + l-phenylalanine [extracellular space] ⇌ l-phenylalanine [cytosol] + l-proline [extracellular space]
   Genes: Slc7a5

808. Amino Acid-Polyamine-Organocation (Apc) Tcdb:2.A.3.8.1
   l-valine [cytosol] + l-phenylalanine [extracellular space] ⇌ l-phenylalanine [cytosol] + l-valine [extracellular space]
   Genes: Slc7a5

809. Amino Acid-Polyamine-Organocation (Apc) Tcdb:2.A.3.8.1
   l-threonine [cytosol] + l-phenylalanine [extracellular space] ⇌ l-phenylalanine [cytosol] + l-threonine [extracellular space]
   Genes: Slc7a5

810. Y+LAT2 Utilized transport
   l-phenylalanine [cytosol] + sodium [extracellular space] + l-serine [extracellular space] → l-serine [cytosol] + sodium [cytosol] + l-phenylalanine [extracellular space]
   Genes: Slc7a6 and Slc3a2

811. Y+LAT2 Utilized transport
   l-serine [cytosol] + sodium [extracellular space] + l-phenylalanine [extracellular space] → l-phenylalanine [cytosol] + sodium [cytosol] + l-serine [extracellular space]
   Genes: Slc7a6 and Slc3a2

812. Y+LAT2 Utilized transport
   l-phenylalanine [cytosol] + sodium [extracellular space] + l-tryptophan [extracellular space] → l-tryptophan [cytosol] + sodium [cytosol] + l-phenylalanine [extracellular space]
   Genes: Slc7a6 and Slc3a2

813. Y+LAT2 Utilized transport
   l-tryptophan [cytosol] + sodium [extracellular space] + l-phenylalanine [extracellular space] → l-phenylalanine [cytosol] + sodium [cytosol] + l-tryptophan [extracellular space]
   Genes: Slc7a6 and Slc3a2

814. Y+LAT2 Utilized transport
   l-phenylalanine [cytosol] + sodium [extracellular space] + l-tyrosine [extracellular space] → l-tyrosine [cytosol] + sodium [cytosol] + l-phenylalanine [extracellular space]
   Genes: Slc7a6 and Slc3a2

815. Y+LAT2 Utilized transport
   l-tyrosine [cytosol] + sodium [extracellular space] + l-phenylalanine [extracellular space] → l-phenylalanine [cytosol] + sodium [cytosol] + l-tyrosine [extracellular space]
   Genes: Slc7a6 and Slc3a2

816. Y+LAT2 Utilized transport
   l-phenylalanine [cytosol] + sodium [extracellular space] + l-proline [extracellular space] → l-proline [cytosol] + sodium [cytosol] + l-phenylalanine [extracellular space]
   Genes: Slc7a6 and Slc3a2

817. Y+LAT2 Utilized transport
   l-proline [cytosol] + sodium [extracellular space] + l-phenylalanine [extracellular space] → l-phenylalanine [cytosol] + sodium [cytosol] + l-proline [extracellular space]
   Genes: Slc7a6 and Slc3a2

818. Y+LAT2 Utilized transport
   l-phenylalanine [cytosol] + sodium [extracellular space] + l-valine [extracellular space] → l-valine [cytosol] + sodium [cytosol] + l-phenylalanine [extracellular space]
   Genes: Slc7a6 and Slc3a2

819. Y+LAT2 Utilized transport
   l-valine [cytosol] + sodium [extracellular space] + l-phenylalanine [extracellular space] → l-phenylalanine [cytosol] + sodium [cytosol] + l-valine [extracellular space]
   Genes: Slc7a6 and Slc3a2

820. Y+LAT2 Utilized transport
   l-phenylalanine [cytosol] + sodium [extracellular space] + l-threonine [extracellular space] → l-threonine [cytosol] + sodium [cytosol] + l-phenylalanine [extracellular space]
   Genes: Slc7a6 and Slc3a2

821. Y+LAT2 Utilized transport
   l-threonine [cytosol] + sodium [extracellular space] + l-phenylalanine [extracellular space] → l-phenylalanine [cytosol] + sodium [cytosol] + l-threonine [extracellular space]
   Genes: Slc7a6 and Slc3a2

822. Amino Acid-Polyamine-Organocation (APC) TCDB:2.A.3.8.15
   ornithine [extracellular space] + l-phenylalanine [cytosol] → ornithine [cytosol] + l-phenylalanine [extracellular space]
   Genes: (Slc7a6 or Slc7a9) and Slc3a2

823. Y+LAT2 Utilized transport
   ornithine [cytosol] + sodium [extracellular space] + l-methionine [extracellular space] → ornithine [extracellular space] + l-methionine [cytosol] + sodium [cytosol]
   Genes: Slc7a6 and Slc3a2

824. Amino Acid-Polyamine-Organocation (APC) TCDB:2.A.3.8.15
   ornithine [extracellular space] + l-tryptophan [cytosol] → ornithine [cytosol] + l-tryptophan [extracellular space]
   Genes: (Slc7a6 or Slc7a9) and Slc3a2

825. Y+LAT2 Utilized transport
   ornithine [cytosol] + sodium [extracellular space] + l-tryptophan [extracellular space] → ornithine [extracellular space] + l-tryptophan [cytosol] + sodium [cytosol]
   Genes: Slc7a6 and Slc3a2

826. Amino Acid-Polyamine-Organocation (APC) TCDB:2.A.3.8.15
   ornithine [extracellular space] + l-tyrosine [cytosol] → ornithine [cytosol] + l-tyrosine [extracellular space]
   Genes: (Slc7a6 or Slc7a9) and Slc3a2

827. Y+LAT2 Utilized transport
   ornithine [cytosol] + sodium [extracellular space] + l-phenylalanine [extracellular space] → ornithine [extracellular space] + l-phenylalanine [cytosol] + sodium [cytosol]
   Genes: Slc7a6 and Slc3a2

828. Amino Acid-Polyamine-Organocation (APC) TCDB:2.A.3.8.15
   ornithine [extracellular space] + l-proline [cytosol] → ornithine [cytosol] + l-proline [extracellular space]
   Genes: (Slc7a6 or Slc7a9) and Slc3a2

829. Y+LAT2 Utilized transport
   ornithine [cytosol] + sodium [extracellular space] + l-tyrosine [extracellular space] → ornithine [extracellular space] + l-tyrosine [cytosol] + sodium [cytosol]
   Genes: Slc7a6 and Slc3a2

830. Amino Acid-Polyamine-Organocation (APC) TCDB:2.A.3.8.15
   ornithine [extracellular space] + l-valine [cytosol] → ornithine [cytosol] + l-valine [extracellular space]
   Genes: (Slc7a6 or Slc7a9) and Slc3a2

831. Y+LAT2 Utilized transport
   ornithine [cytosol] + sodium [extracellular space] + l-proline [extracellular space] → ornithine [extracellular space] + l-proline [cytosol] + sodium [cytosol]
   Genes: Slc7a6 and Slc3a2

832. Amino Acid-Polyamine-Organocation (APC) TCDB:2.A.3.8.15
   ornithine [extracellular space] + l-threonine [cytosol] → ornithine [cytosol] + l-threonine [extracellular space]
   Genes: (Slc7a6 or Slc7a9) and Slc3a2

833. Y+LAT2 Utilized transport
   ornithine [cytosol] + sodium [extracellular space] + l-valine [extracellular space] → ornithine [extracellular space] + l-valine [cytosol] + sodium [cytosol]
   Genes: Slc7a6 and Slc3a2

834. Amino Acid-Polyamine-Organocation (APC) TCDB:2.A.3.8.15
   ornithine [extracellular space] + l-homoserine [cytosol] → ornithine [cytosol] + l-homoserine [extracellular space]
   Genes: (Slc7a6 or Slc7a9) and Slc3a2

835. Y+LAT2 Utilized transport
   ornithine [cytosol] + sodium [extracellular space] + l-threonine [extracellular space] → ornithine [extracellular space] + l-threonine [cytosol] + sodium [cytosol]
   Genes: Slc7a6 and Slc3a2

836. L-serine/L-threonine Na-dependent exchange (Ser-L in)
   l-threonine [cytosol] + sodium [extracellular space] + l-serine [extracellular space] → l-serine [cytosol] + sodium [cytosol] + l-threonine [extracellular space]
   Genes: Slc1a5

837. L-serine/L-threonine Na-dependent exchange (Thr-L in)
   l-serine [cytosol] + sodium [extracellular space] + l-threonine [extracellular space] → l-threonine [cytosol] + sodium [cytosol] + l-serine [extracellular space]
   Genes: Slc1a5

838. L-serine via sodium symport
   sodium [extracellular space] + l-serine [extracellular space] → l-serine [cytosol] + sodium [cytosol]
   Genes: Slc38a1 or Slc38a2 or Slc38a4

839. Amino Acid-Polyamine-Organocation (APC) TCDB:2.A.3.8.1
   l-tryptophan [cytosol] + l-serine [extracellular space] ⇌ l-serine [cytosol] + l-tryptophan [extracellular space]
   Genes: Slc7a5

840. Amino Acid-Polyamine-Organocation (APC) TCDB:2.A.3.8.1
   l-tyrosine [cytosol] + l-serine [extracellular space] ⇌ l-serine [cytosol] + l-tyrosine [extracellular space]
   Genes: Slc7a5

841. Amino Acid-Polyamine-Organocation (APC) TCDB:2.A.3.8.1
   l-proline [cytosol] + l-serine [extracellular space] ⇌ l-serine [cytosol] + l-proline [extracellular space]
   Genes: Slc7a5

842. Na+/Proline-L symporter
   sodium [extracellular space] + l-proline [extracellular space] → l-proline [cytosol] + sodium [cytosol]
   Genes: Slc38a1 or Slc38a2 or Slc38a4

843. Amino Acid-Polyamine-Organocation (APC) TCDB:2.A.3.8.1
   l-proline [cytosol] + l-tryptophan [extracellular space] ⇌ l-tryptophan [cytosol] + l-proline [extracellular space]
   Genes: Slc7a5